Glycolysis / Gluconeogenesis in Homo sapiens
Subsystem of Recon3_3 (opencobra/COBRA.papers), a genome-scale metabolic model of Homo sapiens. It holds 39 reactions and 60 genes.
The model file names no subsystems; reactions are grouped by the subsystem or pathway that their identifiers have in BiGG, VMH, KEGG or MetaCyc, so a group may be only a fragment of its pathway.

1. Aldehyde Dehydrogenase (Acetylaldehyde, NAD), Mitochondrial, EC 1.2.1.3
   H2O + NAD+ + Acetaldehyde → 2 H+ + NADH + Acetate  (mitochondrion)
   Genes: ALDH1B1 or ALDH2
   Evidence: PMID 18983992, 18983993, 19382904, 19382905

2. Catalase A, Peroxisomal (Ethanol), EC 1.11.1.6
   Hydrogen Peroxide + Ethanol → Acetaldehyde + 2 H2O  (peroxisome)
   Genes: CAT
   Evidence: PMID 19382904, 19382905, 8769411

3. Ethanol Monooxygenase
   Oxygen + H+ + NADPH + Ethanol → 2 H2O + NADP+ + Acetaldehyde  (cytosol)
   Genes: CYP2E1
   Evidence: PMID 10620320, 17084996, 17084997
   Note: NCD. 10620320 - expression, fluorescence; 17084997 - biochemical

4. Glycerol-3-Phosphate Dehydrogenase (FAD), Mitochondrial, EC 1.1.99.5
   FAD [mitochondrion] + Glycerol 3-Phosphate [cytosol] → FADH2 [mitochondrion] + Dihydroxyacetone Phosphate [cytosol]
   Genes: GPD2
   Evidence: PMID 11385633, 8549872
   Note: replaces old version which contains redundant metabolite (gly3p) NCD split compartmentation NJ

5. Fructose-Bisphosphate Aldolase, EC 4.1.2.13
   D-Fructose 1,6-Bisphosphate ⇌ Dihydroxyacetone Phosphate + Glyceraldehyde 3-Phosphate  (cytosol)
   Genes: ALDOA or ALDOA or ALDOA or ALDOC or ALDOB
   Evidence: PMID 12626877, 6765112
   Note: 6765112 - fluorescence of presence in human brain

6. Triose-Phosphate Isomerase, EC 5.3.1.1
   Dihydroxyacetone Phosphate ⇌ Glyceraldehyde 3-Phosphate  (cytosol)
   Genes: TPI1 or TPI1P2
   Evidence: PMID 18456264, 18840520, 2579079, 999837
   Note: SMP. 18840520 - expression data; 18456264 - protein purification; 2579079 - genetic, homology; 999837 - biochemical

7. Glyceraldehyde-3-Phosphate Dehydrogenase, EC 1.2.1.12
   Orthophosphate + NAD+ + Glyceraldehyde 3-Phosphate ⇌ H+ + NADH + 3-Phospho-D-Glyceroyl Phosphate  (cytosol)
   Genes: GAPDH or GAPDHS
   Evidence: PMID 10714828
   Note: SMP. Same reaction as GAPDH, but localied to spermatids.  NOTE:  I think "glyceroyl" in this and many other reactions should be "glycerol".  There are "glyceroyl" compounds, but I don't think that is what is intended here.

8. Diphosphoglyceromutase, EC 5.4.2.1
   3-Phospho-D-Glyceroyl Phosphate ⇌ H+ + 2,3-Bisphosphonato-D-Glycerate  (cytosol)
   Genes: BPGM or PGAM1 or PGAM2 or PGAM2 or BPGM
   Evidence: PMID 15949708, 17052986

9. Diphosphoglycerate Phosphatase, EC 5.4.2.4
   H2O + 2,3-Bisphosphonato-D-Glycerate → Orthophosphate + 3-Phospho-D-Glycerate  (cytosol)
   Genes: BPGM or PGAM1 or PGAM2 or PGAM2 or BPGM
   Evidence: PMID 15949708, 17052986
   Note: added EC num; also EC 5.4.2.4 -- NCD

10. Phosphoglycerate Kinase, EC 2.7.2.3
   ATP + 3-Phospho-D-Glycerate ⇌ ADP + 3-Phospho-D-Glyceroyl Phosphate  (cytosol)
   Genes: PGK1 or MIA3 or PGK2
   KEGG R01512

11. Acylphosphatase, EC 3.6.1.7
   H2O + 3-Phospho-D-Glyceroyl Phosphate → H+ + Orthophosphate + 3-Phospho-D-Glycerate  (cytosol)
   Genes: RWDD2A or ACYP2 or ACYP1 or ACYP1
   Evidence: PMID 3039264, 7796909
   Note: Reaction from KEGG: an acylphosphate + H2O -> a carboxylate + phosphate

12. Phosphoglycerate Mutase, EC 5.4.2.1
   2-Phospho-D-Glycerate ⇌ 3-Phospho-D-Glycerate  (cytosol)
   Genes: BPGM or PGAM1 or PGAM2 or PGAM2 or BPGM
   Evidence: PMID 254224, 28245076, 28245077
   KEGG R01518

13. Pyruvate Dehydrogenase, EC 1.2.1, 1.2.1.51, 1.2.4.1
   NAD+ + CoA + Pyruvate → NADH + CO2 + Acetyl Coenzyme A  (mitochondrion)
   Genes: (DLD and PDHX) and (PDHA2 and PDHB) and (DLAT) or (DLD and PDHX) and (PDHA1 and PDHB) and (DLAT)
   Evidence: PMID 12372595, 16436377
   Note: 12372595 - expression; 16436377 - biochemical, tissue-specific

14. Phosphoenolpyruvate Carboxykinase (GTP), EC 4.1.1.32
   GTP + Oxaloacetate → CO2 + GDP + Phosphoenolpyruvate  (mitochondrion)
   Genes: PCK2 or PCK1
   Evidence: PMID 8645161

15. (S)-Lactate:NAD+ Oxidoreductase, EC 1.1.1.27
   NAD+ + (S)-Lactate ⇌ H+ + NADH + Pyruvate  (peroxisome)
   Genes: LDHB or LDHA or LDHC
   Evidence: PMID 12042361, 17045662, 7449128, 9927705

16. Sn-Glycerol-3-Phosphate:NAD+ 2-Oxidoreductase, EC 1.1.1.8
   NAD+ + Glycerol 3-Phosphate ⇌ H+ + NADH + Dihydroxyacetone Phosphate  (peroxisome)
   Genes: GPD1
   Evidence: PMID 17045662, 7772607

17. Enolase, EC 4.2.1.11
   2-Phospho-D-Glycerate ⇌ H2O + Phosphoenolpyruvate  (cytosol)
   Genes: ENO1 or ENO3 or ENO3 or ENO2
   Evidence: PMID 5939, 6626557

18. GTP:Pyruvate O2-Phosphotransferase, EC 2.7.1.40
   H+ + Phosphoenolpyruvate + GDP → Pyruvate + GTP  (cytosol)
   Genes: PKLR
   Evidence: PMID 1009117, 7154942

19. Phosphoenolpyruvate Carboxykinase (GTP), EC 4.1.1.32
   Oxaloacetate + GTP → CO2 + Phosphoenolpyruvate + GDP  (cytosol)
   Genes: PCK1
   Evidence: PMID 17211624, 17888579, 17888580, 8325643
   Note: 17888579 - kinetic characterization of human cytosolic form; 8325643 - homology to rat; 17211624 - immunohistochemistry for expression

20. CTP:Pyruvate O2-Phosphotransferase, EC 2.7.1.40
   H+ + Phosphoenolpyruvate + Cytidine-5'-DIphosphate → Pyruvate + Cytidine-5'-Triphosphate  (cytosol)
   Genes: PKLR
   Evidence: PMID 1009117, 7154942

21. L-Lactate Dehydrogenase, EC 1.1.1.27
   NAD+ + (S)-Lactate ⇌ H+ + Pyruvate + NADH  (cytosol)
   Genes: (LDHB and LDHA) or LDHAL6A or LDHC or LDHA or LDHC or UEVLD or LDHB or LDHAL6B
   Evidence: PMID 11377399, 15240094, 2440048
   Note: Also see LDL_D

22. Pyruvate:Thiamin Diphosphate Acetaldehydetransferase (Decarboxylating), EC 1.2.4.1
   H+ + Pyruvate + Thiamine Diphosphate → CO2 + 2-(Alpha-Hydroxyethyl)Thiamine-Diphosphate  (cytosol)
   Genes: PDHA1 or PDHA2 or PDHB
   KEGG R00014

23. UTP:Pyruvate O2-Phosphotransferase, EC 2.7.1.40
   H+ + Uridine Diphosphate + Phosphoenolpyruvate → Pyruvate + Uridine-5'-TrIphosphate  (cytosol)
   Genes: PKLR
   Evidence: PMID 1009117, 7154942

24. DATP:Pyruvate O2-Phosphotransferase, EC 2.7.1.40
   H+ + Phosphoenolpyruvate + Deoxyguanosine-5'-Diphosphate → Pyruvate + Deoxyguanosine-5'-Triphosphate  (cytosol)
   Genes: PKLR
   Evidence: PMID 1009117, 7154942

25. Pyruvate Kinase, EC 2.7.1.40
   H+ + ADP + Phosphoenolpyruvate → ATP + Pyruvate  (cytosol)
   Genes: PKM or PKLR or PKM or PKLR or PKM

26. D-Glyceraldehyde:NAD+ Oxidoreductase Ec:1.2.1.3
   H2O + NAD+ + D-Glyceraldehyde ⇌ 2 H+ + NADH + D-Glycerate  (cytosol)
   Genes: ALDH3A2 or ALDH2 or ALDH1B1 or ALDH9A1 or ALDH7A1
   Evidence: PMID 12705826, 170276, 6189823, 6285247, 8155713

27. D-Glucose 1-Epimerase, EC 5.1.3.3
   Beta-D-Glucose ⇌ D-Glucose  (cytosol)
   Genes: GALM
   KEGG R01602

28. Hexokinase, EC 2.7.1.1
   Iinosine-5'-Triphosphate + D-Glucose → H+ + Inosine-5'-Diphosphate + D-Glucose 6-Phosphate  (cytosol)
   Genes: GCK or HK1 or HK2 or HK3
   Evidence: PMID 16906315, 7061426, 7150652, 8717435

29. Glucose-6-Phosphate Isomerase, EC 5.3.1.9
   D-Glucose 6-Phosphate ⇌ D-Fructose 6-Phosphate  (cytosol)
   Genes: GPI
   Evidence: PMID 19064002, 2241164, 8530082

30. Phosphofructokinase, EC 2.7.1.11
   ATP + D-Fructose 6-Phosphate → H+ + ADP + D-Fructose 1,6-Bisphosphate  (cytosol)
   Genes: PFKP or PFKL or (PFKP and PFKL) or (PFKP and PFKM) or PFKM or (PFKP and PFKL) or PFKL or (PFKL and PFKM) or (PFKM and PFKL)

31. Fructose-Bisphosphatase, EC 3.1.3.11
   H2O + D-Fructose 1,6-Bisphosphate → Orthophosphate + D-Fructose 6-Phosphate  (cytosol)
   Genes: FBP1 or FBP2
   Evidence: PMID 9678974

32. Beta-D-Glucose 6-Phosphate Ketol-Isomerase, EC 5.3.1.9
   Beta-D-Glucose-6-Phosphate ⇌ D-Fructose 6-Phosphate  (cytosol)
   Genes: GPI
   KEGG R03321

33. Alpha-D-Glucose 6-Phosphate Ketol-Isomerase, EC 5.3.1.9
   Beta-D-Glucose-6-Phosphate ⇌ D-Glucose 6-Phosphate  (cytosol)
   Genes: GPI
   KEGG R02739

34. Hexokinase, EC 2.7.1.1
   Deoxyadenosine Triphosphate + D-Glucose → H+ + Deoxyadenosine Diphosphate + D-Glucose 6-Phosphate  (cytosol)
   Genes: GCK or HK1 or HK2 or HK3
   Evidence: PMID 16906315, 7061426, 7150652, 8717435

35. Hexokinase (D-Glucose:ATP), EC 2.7.1.1, 2.7.1.2
   ATP + D-Glucose → H+ + ADP + D-Glucose 6-Phosphate  (cytosol)
   Genes: HK1 or HKDC1 or GCK or HK1 or HK2 or GCK or HK1 or GCK or HK1 or HK3 or HK1

36. Hexokinase, EC 2.7.1.1, 2.7.1.2
   ATP + Beta-D-Glucose → H+ + ADP + Beta-D-Glucose-6-Phosphate  (cytosol)
   Genes: GCK or HKDC1 or HK1 or HK2 or HK3
   KEGG R01600

37. ADP:D-Glucose 6-Phosphotransferase, EC 2.7.1.147
   ADP + Beta-D-Glucose → H+ + AMP + Beta-D-Glucose-6-Phosphate  (cytosol)
   Genes: ADPGK
   KEGG R09086

38. Carbamoyl Phosphate Phosphotransferase, Endoplasmic Reticulum, EC 1.11.1.6
   H+ + D-Glucose + Carbamoyl Phosphate → CO2 + Ammonium + D-Glucose 6-Phosphate  (endoplasmic reticulum)
   Genes: G6PC1 or G6PC2 or G6PC3
   Evidence: PMID 11946414, 8384451
   Note: See PMID: 11946414 NCD

39. Glucose-6-Phosphate Phosphatase, Edoplasmic Reticular, EC 3.1.3.9
   H2O + D-Glucose 6-Phosphate → D-Glucose + Orthophosphate  (endoplasmic reticulum)
   Genes: G6PC2 or G6PC1 or G6PC3
   Evidence: PMID 10078553, 11297555, 12370122, 12965222, 13129915, 15044018, 8211187, 8407995, 9497333